De Novo Triacylglycerol Biosynthesis TG(20:0/15:0/i-24:0) (SMP0033690, PW034592)

Organism: Homo sapiens
Category: Metabolite Pathway / Metabolic

Description:
A triglyceride (TG, triacylglycerol, TAG, or triacylglyceride) is an ester derived from glycerol and three fatty acids. Triglycerides are the main constituents of body fat in humans and other animals, as well as vegetable fat. They are also present in the blood to enable the bidirectional transference of adipose fat and blood glucose from the liver, and are a major component of human skin oils. (Wikipedia) De novo biosynthesis of triglycerides is also known as the phosphatidic acid pathway, and it is mainly associated with the liver and adipose tissue. All membrane-localized enzymes are coloured dark green in the image. First, dihydroxyacetone phosphate (or glycerone phosphate) from glycolysis is used by the cytosolic enzyme glycerol-3-phosphate dehydrogenase [NAD(+)] to synthesize sn-glycerol 3-phosphate. Second, the mitochondrial outer membrane enzyme glycerol-3-phosphate acyltransferase esterifies an acyl-group to the sn-1 position of sn-glycerol 3-phosphate to form 1-acyl-sn-glycerol 3-phosphate (lysophosphatidic acid or LPA). The next three steps are localized to the endoplasmic reticulum membrane. The enzyme 1-acyl-sn-glycerol-3-phosphate acyltransferase converts LPA into phosphatidic acid (1,2-diacyl-sn-glycerol 3-phosphate) by esterifying an acyl-group to the sn-2 position of the glycerol backbone. Next, magnesium-dependent phosphatidate phosphatase catalyzes the conversion of phosphatidic acid into diacylglycerol. Last, the enzyme diacylglycerol O-acyltransferase synthesizes triacylglycerol from diacylglycerol and a fatty acyl-CoA.

Proteins:
Glycerol-3-phosphate acyltransferase 1, mitochondrial (GPAM, Q9HCL2); Glycerol-3-phosphate dehydrogenase [NAD(+)], cytoplasmic (GPD1, P21695); 1-acyl-sn-glycerol-3-phosphate acyltransferase alpha (AGPAT1, Q99943); Diacylglycerol O-acyltransferase 1 (DGAT1, O75907); Phosphatidate phosphatase LPIN1 (LPIN1, Q14693)

Metabolites:
Coenzyme A; DG(20:0/15:0/0:0); Dihydroxyacetone phosphate; Eicosanoyl-CoA; Glycerol 3-phosphate; Hydrogen Ion; Isotetracosanoyl-CoA; LPA(20:0/0:0); NAD; NADH; PA(20:0/15:0); Pentadecanoyl-CoA; Phosphate; TG(20:0/15:0/i-24:0); Water

Reactions and transport:
1. NADH + Dihydroxyacetone phosphate + Hydrogen Ion => NAD + Glycerol 3-phosphate; catalyst: Glycerol-3-phosphate dehydrogenase [NAD(+)], cytoplasmic (GPD1)
2. Eicosanoyl-CoA + Glycerol 3-phosphate => Coenzyme A + LPA(20:0/0:0); catalyst: Glycerol-3-phosphate acyltransferase 1, mitochondrial (GPAM)
3. LPA(20:0/0:0) + Pentadecanoyl-CoA => Coenzyme A + PA(20:0/15:0); catalyst: 1-acyl-sn-glycerol-3-phosphate acyltransferase alpha (AGPAT1)
4. Water + PA(20:0/15:0) => DG(20:0/15:0/0:0) + Phosphate; catalyst: Phosphatidate phosphatase LPIN1 (LPIN1)
5. Isotetracosanoyl-CoA + DG(20:0/15:0/0:0) => Coenzyme A + TG(20:0/15:0/i-24:0); catalyst: Diacylglycerol O-acyltransferase 1 (DGAT1)

Linked pathways:
Glycolysis via Dihydroxyacetone phosphate

References:
PMID 18238778, PMID 21873652, PMID 16214399, PMID 8944226, PMID 24549054, PMID 7772607, PMID 14702039, PMID 17974005